A KEGG organism pathway
Organism: Providencia stuartii ATCC 33672 (Prokaryotes > Bacteria > Enterobacteria > Providencia) (part 3 of 9)
The steps and any description are KEGG's general ones. This genome's genes are matched to them by orthology.

## Reaction sequence 15
(6) 5-Amino-6-(1-D-ribitylamino)uracil + L-3,4-Dihydroxybutan-2-one 4-phosphate <=> 6,7-Dimethyl-8-(D-ribityl)lumazine. 5-Amino-6-(1-D-ribitylamino)uracil + L-3,4-Dihydroxybutan-2-one 4-phosphate <=> 6,7-Dimethyl-8-(D-ribityl)lumazine + 2 H2O + Orthophosphate (R04457, EC 2.5.1.78). Catalysed by 6,7-dimethyl-8-ribityllumazine synthase: ribH (DR96_1879).
(7) 6,7-Dimethyl-8-(D-ribityl)lumazine <=> Riboflavin. 2 6,7-Dimethyl-8-(D-ribityl)lumazine <=> Riboflavin + 5-Amino-6-(1-D-ribitylamino)uracil (R00066, EC 2.5.1.9). Catalysed by riboflavin synthase: ribE (DR96_2820).
(8) Riboflavin <=> FMN. ATP + Riboflavin <=> ADP + FMN (R00549, EC 2.7.1.26). Catalysed by riboflavin kinase / FMN adenylyltransferase: ribF (DR96_1819).
(9) FMN <=> FAD. ATP + FMN <=> Diphosphate + FAD (R00161, EC 2.7.7.2). Catalysed by riboflavin kinase / FMN adenylyltransferase: ribF.

## Reaction sequence 16
(1) Chorismate <=> 4-Hydroxybenzoate. 4-Hydroxybenzoate + Pyruvate <=> Chorismate (R01302, EC 4.1.3.40). Catalysed by chorismate lyase: DR96_1502.
(2) 4-Hydroxybenzoate + all-trans-Polyprenyl diphosphate <=> 4-Hydroxy-3-polyprenylbenzoate. all-trans-Polyprenyl diphosphate + 4-Hydroxybenzoate <=> 4-Hydroxy-3-polyprenylbenzoate + Diphosphate (R05000, EC 2.5.1.39). Catalysed by 4-hydroxybenzoate polyprenyltransferase: ubiA (DR96_1503).
(3) 4-Hydroxy-3-polyprenylbenzoate <=> 2-Polyprenylphenol. 2-Polyprenylphenol + CO2 <=> 4-Hydroxy-3-polyprenylbenzoate (R04985, EC 4.1.1.98). Catalysed by 4-hydroxy-3-polyprenylbenzoate decarboxylase: ubiD (DR96_1630); flavin prenyltransferase: DR96_3659.
(4) 2-Polyprenylphenol <=> 2-Polyprenyl-6-hydroxyphenol. 2-Polyprenylphenol + NADPH + H+ + Oxygen <=> 2-Polyprenyl-6-hydroxyphenol + NADP+ + H2O (R08768, EC 1.14.13.240). Catalysed by 2-polyprenylphenol 6-hydroxylase: DR96_3882.
(5) 2-Polyprenyl-6-hydroxyphenol <=> 2-Polyprenyl-6-methoxyphenol. 2-Polyprenyl-6-hydroxyphenol + S-Adenosyl-L-methionine <=> 2-Polyprenyl-6-methoxyphenol + S-Adenosyl-L-homocysteine (R08769, EC 2.1.1.222). Catalysed by 2-polyprenyl-6-hydroxyphenyl methylase / 3-demethylubiquinone-9 3-methyltransferase: ubiG (DR96_3612).
(6) 2-Polyprenyl-6-methoxyphenol <=> 2-Methoxy-6-all-trans-polyprenyl-1,4-benzoquinol. 2-Polyprenyl-6-methoxyphenol + Oxygen <=> 2-Methoxy-6-all-trans-polyprenyl-1,4-benzoquinol + H2O (R12658, EC 1.14.13.-). Catalysed by 2-octaprenyl-6-methoxyphenol hydroxylase: ubiH (DR96_3883).
(7) 2-Methoxy-6-all-trans-polyprenyl-1,4-benzoquinol <=> 5-Methoxy-2-methyl-3-(all-trans-polyprenyl)benzene-1,4-diol. S-Adenosyl-L-methionine + 2-Methoxy-6-all-trans-polyprenyl-1,4-benzoquinol <=> S-Adenosyl-L-homocysteine + 5-Methoxy-2-methyl-3-(all-trans-polyprenyl)benzene-1,4-diol (R09737, EC 2.1.1.201). Catalysed by demethylmenaquinone methyltransferase / 2-methoxy-6-polyprenyl-1,4-benzoquinol methylase: ubiE (DR96_1622).
(8) 5-Methoxy-2-methyl-3-(all-trans-polyprenyl)benzene-1,4-diol <=> 3-Demethylubiquinol. 5-Methoxy-2-methyl-3-(all-trans-polyprenyl)benzene-1,4-diol + Reduced acceptor + Oxygen <=> 3-Demethylubiquinol + Acceptor + H2O (R12067, EC 1.14.99.60). Catalysed by 3-demethoxyubiquinol 3-hydroxylase: ubiF (DR96_2156).
(9) 3-Demethylubiquinol <=> Ubiquinol. S-Adenosyl-L-methionine + 3-Demethylubiquinol <=> S-Adenosyl-L-homocysteine + Ubiquinol (R12657, EC 2.1.1.64). Catalysed by 2-polyprenyl-6-hydroxyphenyl methylase / 3-demethylubiquinone-9 3-methyltransferase: ubiG.

## Reaction sequence 17
(1) D-Glyceraldehyde 3-phosphate + Pyruvate <=> 1-Deoxy-D-xylulose 5-phosphate. Pyruvate + D-Glyceraldehyde 3-phosphate <=> 1-Deoxy-D-xylulose 5-phosphate + CO2 (R05636, EC 2.2.1.7). Catalysed by 1-deoxy-D-xylulose-5-phosphate synthase: dxs (DR96_1882).
(2) 1-Deoxy-D-xylulose 5-phosphate <=> 2-C-Methyl-D-erythritol 4-phosphate. 2-C-Methyl-D-erythritol 4-phosphate + NADP+ <=> 1-Deoxy-D-xylulose 5-phosphate + NADPH + H+ (R05688, EC 1.1.1.267). Catalysed by 1-deoxy-D-xylulose-5-phosphate reductoisomerase: dxr (DR96_288).
(3) 2-C-Methyl-D-erythritol 4-phosphate <=> 4-(Cytidine 5'-diphospho)-2-C-methyl-D-erythritol. 2-C-Methyl-D-erythritol 4-phosphate + CTP <=> 4-(Cytidine 5'-diphospho)-2-C-methyl-D-erythritol + Diphosphate (R05633, EC 2.7.7.60). Catalysed by 2-C-methyl-D-erythritol 4-phosphate cytidylyltransferase: ispD (DR96_231).
(4) 4-(Cytidine 5'-diphospho)-2-C-methyl-D-erythritol <=> 2-Phospho-4-(cytidine 5'-diphospho)-2-C-methyl-D-erythritol. 4-(Cytidine 5'-diphospho)-2-C-methyl-D-erythritol + ATP <=> 2-Phospho-4-(cytidine 5'-diphospho)-2-C-methyl-D-erythritol + ADP (R05634, EC 2.7.1.148). Catalysed by 4-diphosphocytidyl-2-C-methyl-D-erythritol kinase: ispE (DR96_2911).
(5) 2-Phospho-4-(cytidine 5'-diphospho)-2-C-methyl-D-erythritol <=> 2-C-Methyl-D-erythritol 2,4-cyclodiphosphate. 2-Phospho-4-(cytidine 5'-diphospho)-2-C-methyl-D-erythritol <=> 2-C-Methyl-D-erythritol 2,4-cyclodiphosphate + CMP (R05637, EC 4.6.1.12). Catalysed by 2-C-methyl-D-erythritol 2,4-cyclodiphosphate synthase: ispF (DR96_230).
(6) 2-C-Methyl-D-erythritol 2,4-cyclodiphosphate <=> 1-Hydroxy-2-methyl-2-butenyl 4-diphosphate. 2-C-Methyl-D-erythritol 2,4-cyclodiphosphate + 2 Reduced ferredoxin <=> 1-Hydroxy-2-methyl-2-butenyl 4-diphosphate + H2O + 2 Oxidized ferredoxin (R08689, EC 1.17.7.1). Catalysed by (E)-4-hydroxy-3-methylbut-2-enyl-diphosphate synthase: ispG (DR96_3759). Alternatively: 1-Hydroxy-2-methyl-2-butenyl 4-diphosphate + H2O + Oxidized flavodoxin <=> 2-C-Methyl-D-erythritol 2,4-cyclodiphosphate + Reduced flavodoxin (R10859, EC 1.17.7.3). Catalysed by (E)-4-hydroxy-3-methylbut-2-enyl-diphosphate synthase: ispG.
(7) 1-Hydroxy-2-methyl-2-butenyl 4-diphosphate <=> Isopentenyl diphosphate. 1-Hydroxy-2-methyl-2-butenyl 4-diphosphate + 2 Reduced ferredoxin + 2 H+ <=> Isopentenyl diphosphate + 2 Oxidized ferredoxin + H2O (R05884, EC 1.17.7.4). Catalysed by 4-hydroxy-3-methylbut-2-en-1-yl diphosphate reductase: ispH (DR96_1815).
(8) Isopentenyl diphosphate <=> Dimethylallyl diphosphate (R01123, EC 5.3.3.2). Catalysed by isopentenyl-diphosphate Delta-isomerase: idi (DR96_1647).

## Reaction sequence 18
(1) Phenylacetic acid <=> Phenylacetyl-CoA. ATP + Phenylacetic acid + CoA <=> AMP + Diphosphate + Phenylacetyl-CoA (R02539, EC 6.2.1.30). Catalysed by phenylacetate-CoA ligase: paaF (DR96_1305).
(2) Phenylacetyl-CoA <=> 2-(1,2-Epoxy-1,2-dihydrophenyl)acetyl-CoA. Phenylacetyl-CoA + Oxygen + NADPH + H+ <=> 2-(1,2-Epoxy-1,2-dihydrophenyl)acetyl-CoA + H2O + NADP+ (R09838, EC 1.14.13.149). Catalysed by ring-1,2-phenylacetyl-CoA epoxidase subunit PaaA: paaA (DR96_1315); ring-1,2-phenylacetyl-CoA epoxidase subunit PaaB: DR96_1314; ring-1,2-phenylacetyl-CoA epoxidase subunit PaaC: paaC (DR96_1313); ring-1,2-phenylacetyl-CoA epoxidase subunit PaaD: paaJ (DR96_1312); ring-1,2-phenylacetyl-CoA epoxidase subunit PaaE: DR96_1311.
(3) 2-(1,2-Epoxy-1,2-dihydrophenyl)acetyl-CoA <=> 2-Oxepin-2(3H)-ylideneacetyl-CoA (R09837, EC 5.3.3.18). Catalysed by 2-(1,2-epoxy-1,2-dihydrophenyl)acetyl-CoA isomerase: paaB (DR96_1309).
(4) 2-Oxepin-2(3H)-ylideneacetyl-CoA <=> 3-Oxo-5,6-dehydrosuberyl-CoA semialdehyde. 2-Oxepin-2(3H)-ylideneacetyl-CoA + H2O <=> 3-Oxo-5,6-dehydrosuberyl-CoA semialdehyde (R09836, EC 3.3.2.12). Catalysed by oxepin-CoA hydrolase / 3-oxo-5,6-dehydrosuberyl-CoA semialdehyde dehydrogenase: paaN (DR96_1316).
(5) 3-Oxo-5,6-dehydrosuberyl-CoA semialdehyde <=> 3-Oxo-5,6-dehydrosuberyl-CoA. 3-Oxo-5,6-dehydrosuberyl-CoA semialdehyde + NADP+ + H2O <=> 3-Oxo-5,6-dehydrosuberyl-CoA + NADPH + H+ (R09820, EC 1.2.1.91). Catalysed by oxepin-CoA hydrolase / 3-oxo-5,6-dehydrosuberyl-CoA semialdehyde dehydrogenase: paaN.
(6) 3-Oxo-5,6-dehydrosuberyl-CoA <=> 5-Carboxy-2-pentenoyl-CoA. 3-Oxo-5,6-dehydrosuberyl-CoA + CoA <=> 5-Carboxy-2-pentenoyl-CoA + Acetyl-CoA (R09839, EC 2.3.1.223). Catalysed by 3-oxo-5,6-didehydrosuberyl-CoA/3-oxoadipyl-CoA thiolase: pcaF (DR96_1306); 2-(1,2-epoxy-1,2-dihydrophenyl)acetyl-CoA isomerase: paaB.
(7) 5-Carboxy-2-pentenoyl-CoA <=> (3S)-3-Hydroxyadipyl-CoA. 5-Carboxy-2-pentenoyl-CoA + H2O <=> (3S)-3-Hydroxyadipyl-CoA (R06942, EC 4.2.1.17). Catalysed by enoyl-CoA hydratase: DR96_1310; 3-hydroxyacyl-CoA dehydrogenase / enoyl-CoA hydratase / 3-hydroxybutyryl-CoA epimerase: fadJ; 3-hydroxyacyl-CoA dehydrogenase / enoyl-CoA hydratase / 3-hydroxybutyryl-CoA epimerase / enoyl-CoA isomerase: fadB.
(8) (3S)-3-Hydroxyadipyl-CoA <=> 3-Oxoadipyl-CoA. (3S)-3-Hydroxyadipyl-CoA + NAD+ <=> 3-Oxoadipyl-CoA + NADH + H+ (R06941, EC 1.1.1.157, 1.1.1.35). Catalysed by 3-hydroxybutyryl-CoA dehydrogenase: DR96_1308; 3-hydroxyacyl-CoA dehydrogenase / enoyl-CoA hydratase / 3-hydroxybutyryl-CoA epimerase: fadJ; 3-hydroxyacyl-CoA dehydrogenase / enoyl-CoA hydratase / 3-hydroxybutyryl-CoA epimerase / enoyl-CoA isomerase: fadB.
(9) 3-Oxoadipyl-CoA <=> Succinyl-CoA. Succinyl-CoA + Acetyl-CoA <=> CoA + 3-Oxoadipyl-CoA (R00829, EC 2.3.1.16, 2.3.1.174). Catalysed by acetyl-CoA acyltransferase: fadA, fadI; 3-oxo-5,6-didehydrosuberyl-CoA/3-oxoadipyl-CoA thiolase: pcaF.

## Reaction sequence 19 (genes listed for only part of it)
(1) Sulfur-carrier protein <=> Adenylyl-[sulfur-carrier protein]. Sulfur-carrier protein + ATP <=> Adenylyl-[sulfur-carrier protein] + Diphosphate (R07459, EC 2.7.7.73). Catalysed by sulfur carrier protein ThiS adenylyltransferase: DR96_1464.
(2) Adenylyl-[sulfur-carrier protein] <=> Thiocarboxy-[sulfur-carrier protein]. [Enzyme]-S-sulfanylcysteine + Adenylyl-[sulfur-carrier protein] + Reduced acceptor <=> AMP + Thiocarboxy-[sulfur-carrier protein] + [Enzyme]-cysteine + Acceptor (R07461, EC 2.8.1.4). Catalysed by tRNA uracil 4-sulfurtransferase: thiI (DR96_1885).
(3) New starting compound: L-Tyrosine <=> Iminoglycine. L-Tyrosine + S-Adenosyl-L-methionine + Reduced acceptor <=> Iminoglycine + 4-Cresol + 5'-Deoxyadenosine + L-Methionine + Acceptor (R10246, EC 4.1.99.19). Catalysed by 2-iminoacetate synthase: thiH (DR96_1461).
(4) 1-Deoxy-D-xylulose 5-phosphate + Iminoglycine + Thiocarboxy-[sulfur-carrier protein] <=> 2-[(2R,5Z)-2-Carboxy-4-methylthiazol-5(2H)-ylidene]ethyl phosphate. 1-Deoxy-D-xylulose 5-phosphate + Iminoglycine + Thiocarboxy-[sulfur-carrier protein] <=> 2-[(2R,5Z)-2-Carboxy-4-methylthiazol-5(2H)-ylidene]ethyl phosphate + Sulfur-carrier protein + 2 H2O (R10247, EC 2.8.1.10). Catalysed by thiazole synthase: DR96_1462.
(5) 2-[(2R,5Z)-2-Carboxy-4-methylthiazol-5(2H)-ylidene]ethyl phosphate <=> 2-(2-Carboxy-4-methylthiazol-5-yl)ethyl phosphate. Reaction R09977. No gene is listed for this step.
(6) New starting compound: Aminoimidazole ribotide <=> 4-Amino-2-methyl-5-(phosphooxymethyl)pyrimidine. Aminoimidazole ribotide + S-Adenosyl-L-methionine <=> 4-Amino-2-methyl-5-(phosphooxymethyl)pyrimidine + 5'-Deoxyadenosine + L-Methionine + Formate + CO (R03472, EC 4.1.99.17). Catalysed by phosphomethylpyrimidine synthase: thiC (DR96_1466).
(7) 4-Amino-2-methyl-5-(phosphooxymethyl)pyrimidine <=> 4-Amino-5-hydroxymethyl-2-methylpyrimidine diphosphate. ATP + 4-Amino-2-methyl-5-(phosphooxymethyl)pyrimidine <=> ADP + 4-Amino-5-hydroxymethyl-2-methylpyrimidine diphosphate (R04509, EC 2.7.4.7). Catalysed by hydroxymethylpyrimidine/phosphomethylpyrimidine kinase: thiD (DR96_3427).
(8) 4-Amino-5-hydroxymethyl-2-methylpyrimidine diphosphate + 2-(2-Carboxy-4-methylthiazol-5-yl)ethyl phosphate <=> Thiamin monophosphate. 4-Amino-5-hydroxymethyl-2-methylpyrimidine diphosphate + 2-(2-Carboxy-4-methylthiazol-5-yl)ethyl phosphate <=> Thiamin monophosphate + Diphosphate + CO2 (R10712, EC 2.5.1.3). Catalysed by thiamine-phosphate pyrophosphorylase: thiE (DR96_1465).
(9) Thiamin monophosphate <=> Thiamin diphosphate. ATP + Thiamin monophosphate <=> ADP + Thiamin diphosphate (R00617, EC 2.7.4.16). Catalysed by thiamine-monophosphate kinase: thiL (DR96_1881).

## Reaction sequence 20
(1) ADP <=> dADP. dADP + Thioredoxin disulfide + H2O <=> Thioredoxin + ADP (R02017, EC 1.17.4.1). Catalysed by ribonucleoside-diphosphate reductase alpha chain: DR96_2120, DR96_3613; ribonucleoside-diphosphate reductase beta chain: nrdF2 (DR96_2119), nrdB (DR96_3614).
(2) dADP <=> dATP. ATP + dADP <=> ADP + dATP (R01137, EC 2.7.4.6). Catalysed by nucleoside-diphosphate kinase: ndk (DR96_3762).
(3) New starting compound: GDP <=> dGDP. dGDP + Thioredoxin disulfide + H2O <=> GDP + Thioredoxin (R02019, EC 1.17.4.1). Catalysed by ribonucleoside-diphosphate reductase alpha chain: DR96_2120, DR96_3613; ribonucleoside-diphosphate reductase beta chain: nrdF2, nrdB.
(4) dGDP <=> dGTP. ATP + dGDP <=> ADP + dGTP (R01857, EC 2.7.4.6). Catalysed by nucleoside-diphosphate kinase: ndk.
(5) New starting compound: CDP <=> dCDP. dCDP + Thioredoxin disulfide + H2O <=> Thioredoxin + CDP (R02024, EC 1.17.4.1). Catalysed by ribonucleoside-diphosphate reductase alpha chain: DR96_2120, DR96_3613; ribonucleoside-diphosphate reductase beta chain: nrdF2, nrdB.
(6) dCDP <=> dCTP. ATP + dCDP <=> ADP + dCTP (R02326, EC 2.7.4.6). Catalysed by nucleoside-diphosphate kinase: ndk.
(7) New starting compound: UDP <=> dUDP. dUDP + Thioredoxin disulfide + H2O <=> Thioredoxin + UDP (R02018, EC 1.17.4.1). Catalysed by ribonucleoside-diphosphate reductase alpha chain: DR96_2120, DR96_3613; ribonucleoside-diphosphate reductase beta chain: nrdF2, nrdB.
(8) dUDP <=> dUTP. ATP + dUDP <=> ADP + dUTP (R02331, EC 2.7.4.6). Catalysed by nucleoside-diphosphate kinase: ndk.

## Reaction sequence 21
(1) Oxaloacetate <=> Phosphoenolpyruvate. ATP + Oxaloacetate <=> ADP + Phosphoenolpyruvate + CO2 (R00341, EC 4.1.1.49). Catalysed by phosphoenolpyruvate carboxykinase (ATP): pckA (DR96_1192).
(2) Phosphoenolpyruvate <=> 2-Phospho-D-glycerate. Reaction R00658 (eno), as in step 9 of reaction sequence 11.
(3) 2-Phospho-D-glycerate <=> 3-Phospho-D-glycerate. Reaction R01518 (gpmA, DR96_1793), as in step 8 of reaction sequence 11.
(4) 3-Phospho-D-glycerate <=> 3-Phospho-D-glyceroyl phosphate. Reaction R01512 (pgk), as in step 7 of reaction sequence 11.
(5) 3-Phospho-D-glyceroyl phosphate <=> D-Glyceraldehyde 3-phosphate. Reaction R01061 (gap), as in step 6 of reaction sequence 11.
(6) D-Glyceraldehyde 3-phosphate <=> Glycerone phosphate. Reaction R01015 (tpiA), as in step 5 of reaction sequence 11.
(7) Glycerone phosphate + D-Glyceraldehyde 3-phosphate <=> D-Fructose 1,6-bisphosphate. Reaction R01068 (fbaA, fbaB), as in step 4 of reaction sequence 11.
(8) D-Fructose 1,6-bisphosphate <=> D-Fructose 6-phosphate. D-Fructose 1,6-bisphosphate + H2O <=> D-Fructose 6-phosphate + Orthophosphate (R00762, EC 3.1.3.11). Catalysed by fructose-1,6-bisphosphatase II: glpX (DR96_2653); fructose-1,6-bisphosphatase I: fbp (DR96_763).

## Reaction sequence 22
(1) L-Glutamyl-tRNA(Glu) <=> (S)-4-Amino-5-oxopentanoate. Reaction R04109 (hemA), as in step 2 of reaction sequence 8.
(2) (S)-4-Amino-5-oxopentanoate <=> 5-Aminolevulinate. Reaction R02272 (hemL), as in step 3 of reaction sequence 8.
(3) 5-Aminolevulinate <=> Porphobilinogen. Reaction R00036 (hemB), as in step 4 of reaction sequence 8.
(4) Porphobilinogen <=> Hydroxymethylbilane. Reaction R00084 (hemC), as in step 5 of reaction sequence 8.
(5) Hydroxymethylbilane <=> Uroporphyrinogen III. Reaction R03165 (DR96_832), as in step 6 of reaction sequence 8.
(6) Uroporphyrinogen III <=> Precorrin 2. 2 S-Adenosyl-L-methionine + Uroporphyrinogen III <=> 2 S-Adenosyl-L-homocysteine + Precorrin 2 (R03194, EC 2.1.1.107). Catalysed by uroporphyrin-III C-methyltransferase / precorrin-2 dehydrogenase / sirohydrochlorin ferrochelatase: cobA (DR96_236); uroporphyrin-III C-methyltransferase: DR96_833.
(7) Precorrin 2 <=> Sirohydrochlorin. Precorrin 2 + NAD+ <=> Sirohydrochlorin + NADH + H+ (R03947, EC 1.3.1.76). Catalysed by uroporphyrin-III C-methyltransferase / precorrin-2 dehydrogenase / sirohydrochlorin ferrochelatase: cobA.
(8) Sirohydrochlorin <=> Siroheme. Siroheme + 2 H+ <=> Fe2+ + Sirohydrochlorin (R02864, EC 4.99.1.4). Catalysed by uroporphyrin-III C-methyltransferase / precorrin-2 dehydrogenase / sirohydrochlorin ferrochelatase: cobA.

## Reaction sequence 23
(1) Chorismate <=> 4-Hydroxybenzoate. Reaction R01302 (DR96_1502), as in step 1 of reaction sequence 16.
(2) 4-Hydroxybenzoate + all-trans-Polyprenyl diphosphate <=> 4-Hydroxy-3-polyprenylbenzoate. Reaction R05000 (ubiA), as in step 2 of reaction sequence 16.
(3) 4-Hydroxy-3-polyprenylbenzoate <=> 2-Polyprenylphenol. Reaction R04985 (ubiD, DR96_3659), as in step 3 of reaction sequence 16.
(4) 2-Polyprenylphenol <=> 2-Polyprenyl-6-hydroxyphenol. 2-Polyprenylphenol + Prephenate + Acceptor <=> 2-Polyprenyl-6-hydroxyphenol + Phenylpyruvate + CO2 + Reduced acceptor (R13439, EC 1.97.1.15). Catalysed by 2-(all-trans-polyprenyl)phenol 6-hydroxylase (prephenate) UbiU: DR96_721; 2-(all-trans-polyprenyl)phenol 6-hydroxylase (prephenate) UbiV: DR96_722.
(5) 2-Polyprenyl-6-hydroxyphenol <=> 2-Polyprenyl-6-methoxyphenol. Reaction R08769 (ubiG), as in step 5 of reaction sequence 16.
(6) 2-Polyprenyl-6-methoxyphenol <=> 2-Methoxy-6-all-trans-polyprenyl-1,4-benzoquinol. 2-Polyprenyl-6-methoxyphenol + Prephenate + Acceptor <=> 2-Methoxy-6-all-trans-polyprenyl-1,4-benzoquinol + Phenylpyruvate + CO2 + Reduced acceptor (R13440, EC 1.97.1.15). Catalysed by 2-(all-trans-polyprenyl)phenol 6-hydroxylase (prephenate) UbiU: DR96_721; 2-(all-trans-polyprenyl)phenol 6-hydroxylase (prephenate) UbiV: DR96_722.
(7) 2-Methoxy-6-all-trans-polyprenyl-1,4-benzoquinol <=> 5-Methoxy-2-methyl-3-(all-trans-polyprenyl)benzene-1,4-diol. Reaction R09737 (ubiE), as in step 7 of reaction sequence 16.
(8) 5-Methoxy-2-methyl-3-(all-trans-polyprenyl)benzene-1,4-diol <=> 3-Demethylubiquinol. 5-Methoxy-2-methyl-3-(all-trans-polyprenyl)benzene-1,4-diol + Prephenate + Acceptor <=> 3-Demethylubiquinol + Phenylpyruvate + CO2 + Reduced acceptor (R13441, EC 1.97.1.15). Catalysed by 2-(all-trans-polyprenyl)phenol 6-hydroxylase (prephenate) UbiU: DR96_721; 2-(all-trans-polyprenyl)phenol 6-hydroxylase (prephenate) UbiV: DR96_722.
(9) 3-Demethylubiquinol <=> Ubiquinol. Reaction R12657 (ubiG), as in step 9 of reaction sequence 16.

## Reaction sequence 24
(1) GTP <=> Formamidopyrimidine nucleoside triphosphate. Reaction R00428 (folE), as in step 1 of reaction sequence 3.
(2) Formamidopyrimidine nucleoside triphosphate <=> 2,5-Diaminopyrimidine nucleoside triphosphate. Reaction R05046 (folE), as in step 2 of reaction sequence 3.
(3) 2,5-Diaminopyrimidine nucleoside triphosphate <=> 2,5-Diamino-6-(5'-triphosphoryl-3',4'-trihydroxy-2'-oxopentyl)-amino-4-oxopyrimidine. Reaction R05048 (folE), as in step 3 of reaction sequence 3.
(4) 2,5-Diamino-6-(5'-triphosphoryl-3',4'-trihydroxy-2'-oxopentyl)-amino-4-oxopyrimidine <=> 7,8-Dihydroneopterin 3'-triphosphate. Reaction R04639 (folE), as in step 4 of reaction sequence 3.
(5) 7,8-Dihydroneopterin 3'-triphosphate <=> 6-Carboxy-5,6,7,8-tetrahydropterin. 7,8-Dihydroneopterin 3'-triphosphate + H2O <=> 6-Carboxy-5,6,7,8-tetrahydropterin + Acetaldehyde + Triphosphate (R09959, EC 4.1.2.50). Catalysed by 6-pyruvoyltetrahydropterin/6-carboxytetrahydropterin synthase: queD (DR96_245).
(6) 6-Carboxy-5,6,7,8-tetrahydropterin <=> 7-Carboxy-7-carbaguanine. 6-Carboxy-5,6,7,8-tetrahydropterin <=> 7-Carboxy-7-carbaguanine + Ammonia (R10002, EC 4.3.99.3). Catalysed by 7-carboxy-7-deazaguanine synthase: DR96_246.
(7) 7-Carboxy-7-carbaguanine <=> 7-Cyano-7-carbaguanine. 2 ATP + Ammonia + 7-Carboxy-7-carbaguanine <=> 2 AMP + 2 Diphosphate + 7-Cyano-7-carbaguanine (R09978, EC 6.3.4.20). Catalysed by 7-cyano-7-deazaguanine synthase: queC (DR96_1908).
(8) 7-Cyano-7-carbaguanine <=> 7-Aminomethyl-7-carbaguanine. 7-Aminomethyl-7-carbaguanine + 2 NADP+ <=> 7-Cyano-7-carbaguanine + 2 NADPH + 2 H+ (R07605, EC 1.7.1.13). Catalysed by 7-cyano-7-deazaguanine reductase: queF (DR96_302).

## Reaction sequence 25 (genes listed for only part of it)
(1) Oxaloacetate + Propanoyl-CoA <=> 2-Methylcitrate. 2-Methylcitrate + CoA <=> Propanoyl-CoA + Oxaloacetate + H2O (R00931, EC 2.3.3.5). Catalysed by 2-methylcitrate synthase: DR96_3850.
(2) 2-Methylcitrate <=> 2-Methyl-trans-aconitate. Reaction R11263. No gene is listed for this step.
(3) 2-Methyl-trans-aconitate <=> (Z)-But-2-ene-1,2,3-tricarboxylate. Reaction R11264. No gene is listed for this step.
Alternative to steps 2-3: 2-Methylcitrate <=> (Z)-But-2-ene-1,2,3-tricarboxylate. 2-Methylcitrate <=> (Z)-But-2-ene-1,2,3-tricarboxylate + H2O (R04424, EC 4.2.1.79). Catalysed by 2-methylcitrate dehydratase: prpD (DR96_3851).
(4) (Z)-But-2-ene-1,2,3-tricarboxylate <=> (2S,3R)-3-Hydroxybutane-1,2,3-tricarboxylate. (2S,3R)-3-Hydroxybutane-1,2,3-tricarboxylate <=> (Z)-But-2-ene-1,2,3-tricarboxylate + H2O (R04425, EC 4.2.1.99). Catalysed by aconitate hydratase 2 / 2-methylisocitrate dehydratase: acnB; aconitate hydratase A / 2-methylisocitrate dehydratase: acnA.
(5) (2S,3R)-3-Hydroxybutane-1,2,3-tricarboxylate <=> Succinate. (2S,3R)-3-Hydroxybutane-1,2,3-tricarboxylate <=> Pyruvate + Succinate (R00409, EC 4.1.3.30). Catalysed by isocitrate/methylisocitrate lyase: aceA (DR96_1488); methylisocitrate lyase: prpB (DR96_3849).
(6) Succinate <=> Fumarate. Reaction R02164 (sdhA, sdhB, sdhC, sdhD, frdA, frdB, frdC, frdD), as in step 8 of reaction sequence 4.
(7) Fumarate <=> (S)-Malate. Reaction R01082 (fumB, fumC), as in step 9 of reaction sequence 4.
(8) (S)-Malate <=> Oxaloacetate. Reaction R00342 (mdh), as in step 10 of reaction sequence 4. Alternatively: Reaction R00361 (mqo), as in step 10 of reaction sequence 4.

## Reaction sequence 26
(1) Phosphoenolpyruvate + D-Erythrose 4-phosphate <=> 2-Dehydro-3-deoxy-D-arabino-heptonate 7-phosphate. Phosphoenolpyruvate + D-Erythrose 4-phosphate + H2O <=> 2-Dehydro-3-deoxy-D-arabino-heptonate 7-phosphate + Orthophosphate (R01826, EC 2.5.1.54). Catalysed by 3-deoxy-7-phosphoheptulonate synthase: DR96_2088, DR96_2232, DR96_2801.
(2) 2-Dehydro-3-deoxy-D-arabino-heptonate 7-phosphate <=> 3-Dehydroquinate. 2-Dehydro-3-deoxy-D-arabino-heptonate 7-phosphate <=> 3-Dehydroquinate + Orthophosphate (R03083, EC 4.2.3.4). Catalysed by 3-dehydroquinate synthase: aroB (DR96_1181).
(3) 3-Dehydroquinate <=> 3-Dehydroshikimate. 3-Dehydroquinate <=> 3-Dehydroshikimate + H2O (R03084, EC 4.2.1.10). Catalysed by 3-dehydroquinate dehydratase II: aroQ (DR96_496).
(4) 3-Dehydroshikimate <=> Shikimate. Shikimate + NADP+ <=> 3-Dehydroshikimate + NADPH + H+ (R02413, EC 1.1.1.25). Catalysed by shikimate dehydrogenase: aroE (DR96_878).
(5) Shikimate <=> Shikimate 3-phosphate. ATP + Shikimate <=> ADP + Shikimate 3-phosphate (R02412, EC 2.7.1.71). Catalysed by shikimate kinase: aroK (DR96_1182), aroL (DR96_2067).
(6) Shikimate 3-phosphate <=> 5-O-(1-Carboxyvinyl)-3-phosphoshikimate. Phosphoenolpyruvate + Shikimate 3-phosphate <=> Orthophosphate + 5-O-(1-Carboxyvinyl)-3-phosphoshikimate (R03460, EC 2.5.1.19). Catalysed by 3-phosphoshikimate 1-carboxyvinyltransferase: aroA (DR96_2394).
(7) 5-O-(1-Carboxyvinyl)-3-phosphoshikimate <=> Chorismate. 5-O-(1-Carboxyvinyl)-3-phosphoshikimate <=> Chorismate + Orthophosphate (R01714, EC 4.2.3.5). Catalysed by chorismate synthase: aroC (DR96_3693).

## Reaction sequence 27
(1) L-Aspartate <=> Iminoaspartate. L-Aspartate + Oxygen <=> Iminoaspartate + Hydrogen peroxide (R00481, EC 1.4.3.16). Catalysed by L-aspartate oxidase: nadB (DR96_3806). Alternatively: L-Aspartate + NAD+ <=> Iminoaspartate + NADH + H+ (R07410, EC 1.4.1.21). Catalysed by aspartate dehydrogenase: DR96_2715. Alternatively: L-Aspartate + NADP+ <=> Iminoaspartate + NADPH + H+ (R07407, EC 1.4.1.21). Catalysed by aspartate dehydrogenase: DR96_2715.
(2) Iminoaspartate <=> Quinolinate. Quinolinate + 2 H2O + Orthophosphate <=> Iminoaspartate + Glycerone phosphate (R04292, EC 2.5.1.72). Catalysed by quinolinate synthase: nadA (DR96_2230).
(3) Quinolinate <=> Nicotinate D-ribonucleotide. Nicotinate D-ribonucleotide + Diphosphate + CO2 <=> Quinolinate + 5-Phospho-alpha-D-ribose 1-diphosphate (R03348, EC 2.4.2.19). Catalysed by nicotinate-nucleotide pyrophosphorylase (carboxylating): nadC (DR96_3914).
(4) Nicotinate D-ribonucleotide <=> Deamino-NAD+. ATP + Nicotinate D-ribonucleotide <=> Diphosphate + Deamino-NAD+ (R03005, EC 2.7.7.1, 2.7.7.18). Catalysed by nicotinate-nucleotide adenylyltransferase: nadD (DR96_2134); HTH-type transcriptional regulator, transcriptional repressor of NAD biosynthesis genes: nadR (DR96_1787).
(5) Deamino-NAD+ <=> NAD+. ATP + Deamino-NAD+ + L-Glutamine + H2O <=> AMP + Diphosphate + NAD+ + L-Glutamate (R00257, EC 6.3.5.1). Catalysed by NAD+ synthase (glutamine-hydrolysing): nadE (DR96_3783).

## Reaction sequence 28
(1) D-Erythrose 4-phosphate <=> 4-Phospho-D-erythronate. D-Erythrose 4-phosphate + NAD+ + H2O <=> 4-Phospho-D-erythronate + NADH + H+ (R01825, EC 1.2.1.72). Catalysed by D-erythrose 4-phosphate dehydrogenase: epd (DR96_1936).
(2) 4-Phospho-D-erythronate <=> 2-Oxo-3-hydroxy-4-phosphobutanoate. 4-Phospho-D-erythronate + NAD+ <=> 2-Oxo-3-hydroxy-4-phosphobutanoate + NADH + H+ (R04210, EC 1.1.1.290). Catalysed by erythronate-4-phosphate dehydrogenase: pdxB (DR96_3677).
(3) 2-Oxo-3-hydroxy-4-phosphobutanoate <=> O-Phospho-4-hydroxy-L-threonine. O-Phospho-4-hydroxy-L-threonine + 2-Oxoglutarate <=> 2-Oxo-3-hydroxy-4-phosphobutanoate + L-Glutamate (R05085, EC 2.6.1.52). Catalysed by phosphoserine aminotransferase: serC (DR96_2393).
(4) O-Phospho-4-hydroxy-L-threonine <=> 2-Amino-3-oxo-4-phosphonooxybutyrate. O-Phospho-4-hydroxy-L-threonine + NAD+ <=> 2-Amino-3-oxo-4-phosphonooxybutyrate + NADH + H+ (R05681, EC 1.1.1.262). Catalysed by 4-hydroxythreonine-4-phosphate dehydrogenase: pdxA (DR96_339).
(5) 2-Amino-3-oxo-4-phosphonooxybutyrate <=> 3-Amino-2-oxopropyl phosphate. 2-Amino-3-oxo-4-phosphonooxybutyrate <=> 3-Amino-2-oxopropyl phosphate + CO2 (R07406, EC 1.1.1.262). Catalysed by 4-hydroxythreonine-4-phosphate dehydrogenase: pdxA.
(6) 3-Amino-2-oxopropyl phosphate <=> Pyridoxine phosphate. 3-Amino-2-oxopropyl phosphate + 1-Deoxy-D-xylulose 5-phosphate <=> Pyridoxine phosphate + Orthophosphate + 2 H2O (R05838, EC 2.6.99.2). Catalysed by pyridoxine 5-phosphate synthase: pdxJ (DR96_3796).
(7) Pyridoxine phosphate <=> Pyridoxal phosphate. Pyridoxine phosphate + Oxygen <=> Hydrogen peroxide + Pyridoxal phosphate (R00278, EC 1.4.3.5). Catalysed by pyridoxamine 5'-phosphate oxidase: pdxH (DR96_2835).

## Reaction sequence 29
(1) D-Fructose 6-phosphate <=> D-Glucosamine 6-phosphate. L-Glutamine + D-Fructose 6-phosphate <=> L-Glutamate + D-Glucosamine 6-phosphate (R00768, EC 2.6.1.16). Catalysed by glutamine---fructose-6-phosphate transaminase (isomerizing): glmS (DR96_1129).
(2) D-Glucosamine 6-phosphate <=> alpha-D-Glucosamine 1-phosphate. alpha-D-Glucosamine 1-phosphate <=> D-Glucosamine 6-phosphate (R02060, EC 5.4.2.10). Catalysed by phosphoglucosamine mutase: DR96_3356, glmM (DR96_745).

This pathway is Metabolic pathways - Providencia stuartii ATCC 33672.
KEGG pathway psx01100
